Cardiolipin Biosynthesis CL(13:0/i-20:0/a-21:0/25:0) (SMP0198671)

Organism: Homo sapiens
Category: Metabolic

Summary
Cardiolipin (CL) is an important component of the inner mitochondrial membrane where it constitutes about 20% of the total lipid composition. It is essential for the optimal function of numerous enzymes that are involved in mitochondrial energy metabolism (Wikipedia). Cardiolipin biosynthesis occurs mainly in the mitochondria, but there also exists an alternative synthesis route for CDP-diacylglycerol that takes place in the endoplasmic reticulum. This second route may supplement this pathway. All membrane-localized enzymes are coloured dark green in the image. First, dihydroxyacetone phosphate (or glycerone phosphate) from glycolysis is used by the cytosolic enzyme glycerol-3-phosphate dehydrogenase [NAD(+)] to synthesize sn-glycerol 3-phosphate. Second, the mitochondrial outer membrane enzyme glycerol-3-phosphate acyltransferase esterifies an acyl-group to the sn-1 position of sn-glycerol 3-phosphate to form 1-acyl-sn-glycerol 3-phosphate (lysophosphatidic acid or LPA). Third, the enzyme 1-acyl-sn-glycerol-3-phosphate acyltransferase converts LPA into phosphatidic acid (PA or 1,2-diacyl-sn-glycerol 3-phosphate) by esterifying an acyl-group to the sn-2 position of the glycerol backbone. PA is then transferred to the inner mitochondrial membrane to continue cardiolipin synthesis. Fourth, magnesium-dependent phosphatidate cytidylyltransferase catalyzes the conversion of PA into CDP-diacylglycerol. Fifth, CDP-diacylglycerol--glycerol-3-phosphate 3-phosphatidyltransferase synthesizes phosphatidylglycerophosphate (PGP). Sixth, phosphatidylglycerophosphatase and protein-tyrosine phosphatase dephosphorylates PGP to form phosphatidylglycerol (PG). Last, cardiolipin synthase catalyzes the synthesis of cardiolipin by transferring a phosphatidyl group from a second CDP-diacylglycerol to PG. It requires a divalent metal cation cofactor.

References
PMID 16678169, PMID 21173190, PMID 22409430, PMID 18238778, PMID 16460752, PMID 24549054, PMID 7772607, PMID 14702039, PMID 17974005